One subsystem of Oscillatoria-nigro-viridis (paromita98/RECONSTRUCTION-OF-GENOME-SCALE-METABOLIC-MODEL), a genome-scale metabolic model of an organism or community that the file does not name: 3 reactions.

1. Succinate:CoA ligase (ADP-forming), EC 6.2.1.5
   ATP + CoA + Succinate <=> Phosphate + ADP + Succinyl-CoA  (cytosol)
   KEGG R00405; MetaNetX MNXR104635

2. Itaconate:CoA ligase (ADP-forming), EC 6.2.1.5
   H+ + ATP + CoA + Itaconate <=> Phosphate + ADP + Itaconyl-CoA  (cytosol)
   KEGG R02404; MetaNetX MNXR100884

3. 3-Hydroxypropionyl-CoA hydro-lyase, EC 4.2.1.116
   3-Hydroxypropanoyl-CoA <=> H2O + Acrylyl-CoA  (cytosol)
   KEGG R03045; MetaNetX MNXR100691

Subsystem: adipate biosynthesis